AGORA2 Lactobacillus delbrueckii subsp bulgaricus 2038: Sulfur metabolism
Organism: Lactobacillus delbrueckii subsp bulgaricus 2038
5 reactions and 11 genes.
Reactions are grouped by the subsystem they have in other AGORA2 strains.

reaction | equation | compartment | EC | gene rule | PMID
ACOASL: S-Alkyl-L-cysteine S-oxide alkyl-sulfenate-lyase | S-Alkyl-L-cysteine S-oxide <-> 2-aminoacrylic acid + Alkyl sulfenate | cytoplasm | - | WP_003618600.1 | -
MESAAOR: 2-mercaptoethanesulfonate,acetoacetate:NADP+ oxidoreductase | Acetoacetate + Coenzyme M + NADP+ <-> CO2 + NADPH + 2-(2-Oxopropylthio)ethanesulfonate | cytoplasm | - | WP_014564711.1 | -
MPTGPH: S-Methyl-3-phospho-1-thio-D-glycerate phosphohydrolase | H2O + S-Methyl-3-phospho-1-thio-D-glycerate <-> H+ + S-Methyl-1-thio-D-glycerate + phosphate | cytoplasm | - | LBU_RS05275 or WP_011678298.1 | -
TRDRr: Thioredoxin reductase (EC 1.8.1.9) | H+ + NADPH + Oxidized thioredoxin <-> NADP+ + Reduced thioredoxin | cytoplasm | 1.8.1.9 | LBU_RS07210 or LBU_RS02615 | -
TSULST: Thiosulfate thiol sulfurtransferase | 2 Reduced glutathione + thiosulfate(2-) <-> Oxidized glutathione + Hydrogen sulfide + Sulfite | cytoplasm | - | WP_003611407.1 or WP_002879115.1 or WP_003615977.1 or LBU_RS04205 or LBU_RS03265 | -

Genes: WP_003618600.1, WP_014564711.1, LBU_RS05275, WP_011678298.1, LBU_RS07210, LBU_RS02615, WP_003611407.1, WP_002879115.1, WP_003615977.1, LBU_RS04205, LBU_RS03265